Carbon fixation in photosynthetic organisms in Propionibacterium acnes HL096PA1
Subsystem of Path2Models BMID000000142434, a genome-scale metabolic model of Propionibacterium acnes HL096PA1. It holds 16 reactions and 18 genes.
The model assigns no subsystems; reactions are grouped by the KEGG pathway of their KEGG reaction, so a group may be only a fragment of its pathway. Arrows are two-way because the pipeline did not curate directions.

1. D-fructose-1,6-bisphosphate D-glyceraldehyde-3-phosphate-lyase (glycerone-phosphate-forming), EC 4.1.2.13
   D-fructofuranose 1,6-bisphosphate(4-) ⇌ D-glyceraldehyde 3-phosphate + glycerone phosphate  (intracellular)
   Genes: PAGK_1924 or PAGK_1936
   KEGG R01068, R01070

2. D-glyceraldehyde-3-phosphate:NAD+ oxidoreductase (phosphorylating), EC 1.2.1.12, 1.2.1.13, 1.2.1.59
   H(+) + NADH(2-) + 3-phosphonato-D-glyceroyl phosphate(4-) ⇌ D-glyceraldehyde 3-phosphate + NAD(+) + phosphate  (intracellular)
   Genes: PAGK_1318
   KEGG R01061

3. D-glyceraldehyde-3-phosphate aldose-ketose-isomerase, EC 5.3.1.1
   glycerone phosphate ⇌ D-glyceraldehyde 3-phosphate  (intracellular)
   Genes: PAGK_1316
   KEGG R01015

4. Sedoheptulose-7-phosphate:D-glyceraldehyde-3-phosphate glycolaldehyde transferase, EC 2.2.1.1
   sedoheptulose 7-phosphate(2-) + D-glyceraldehyde 3-phosphate ⇌ D-xylulose 5-phosphate(2-) + D-ribose 5-phosphate  (intracellular)
   Genes: PAGK_2226
   KEGG R01641

5. D-ribose-5-phosphate aldose-ketose-isomerase, EC 5.3.1.20, 5.3.1.6
   D-ribulose 5-phosphate(2-) ⇌ D-ribose 5-phosphate  (intracellular)
   Genes: PAGK_0595 or PAGK_2232
   KEGG R01056

6. D-Ribulose-5-phosphate 3-epimerase, EC 5.1.3.1
   D-xylulose 5-phosphate(2-) ⇌ D-ribulose 5-phosphate(2-)  (intracellular)
   Genes: PAGK_0953
   KEGG R01529

7. D-Fructose 6-phosphate:D-glyceraldehyde-3-phosphate glycolaldehyde transferase, EC 2.2.1.1
   D-xylulose 5-phosphate(2-) + D-erythrose 4-phosphate(2-) ⇌ D-glyceraldehyde 3-phosphate + beta-D-fructofuranose 6-phosphate(2-)  (intracellular)
   Genes: PAGK_2226
   KEGG R01067, R01830

8. D-glyceraldehyde-3-phosphate:NADP+ oxidoreductase (phosphorylating), EC 1.2.1.13, 1.2.1.59
   H(+) + 3-phosphonato-D-glyceroyl phosphate(4-) + NADPH ⇌ NADP(+) + D-glyceraldehyde 3-phosphate + phosphate  (intracellular)
   Genes: PAGK_1318
   KEGG R01063

9. (S)-malate:NADP+ oxidoreductase, EC 1.1.1.299, 1.1.1.82
   H(+) + oxaloacetate + NADPH ⇌ NADP(+) + (S)-malate  (intracellular)
   Genes: PAGK_1669
   KEGG R00343

10. (S)-malate:NAD+ oxidoreductase, EC 1.1.1.299, 1.1.1.37, 1.1.1.38
   H(+) + NADH(2-) + oxaloacetate ⇌ NAD(+) + (S)-malate  (intracellular)
   Genes: PAGK_1669
   KEGG R00342

11. (S)-malate:NAD+ oxidoreductase (decarboxylating), EC 1.1.1.38, 1.1.1.39, 1.1.1.40, 4.1.1.3
   NAD(+) + (S)-malate ⇌ NADH(2-) + CO(2) + pyruvate  (intracellular)
   Genes: PAGK_0335 or PAGK_1261
   KEGG R00214

12. ATP:pyruvate,phosphate phosphotransferase, EC 2.7.9.1
   pyruvate + ATP + phosphate ⇌ H(+) + diphosphate(3-) + AMP + phosphoenolpyruvate  (intracellular)
   Genes: PAGK_1960
   KEGG R00206

13. L-Alanine:2-oxoglutarate aminotransferase, EC 2.6.1.2
   pyruvate + L-glutamate ⇌ 2-oxoglutarate + L-alanine zwitterion  (intracellular)
   Genes: PAGK_2172 or PAGK_2183
   KEGG R00258

14. D-Fructose-1,6-bisphosphate 1-phosphohydrolase, EC 3.1.3.11
   H2O + D-fructofuranose 1,6-bisphosphate(4-) ⇌ beta-D-fructofuranose 6-phosphate(2-) + phosphate  (intracellular)
   Genes: PAGK_0090 or PAGK_0148 or PAGK_2171
   KEGG R00762, R04780

15. Sedoheptulose 1,7-bisphosphate D-glyceraldehyde-3-phosphate-lyase, EC 4.1.2.-, 4.1.2.13
   D-erythrose 4-phosphate(2-) + glycerone phosphate ⇌ sedoheptulose 1,7-bisphosphate(4-)  (intracellular)
   Genes: PAGK_1924 or PAGK_1936
   KEGG R01829

16. ATP:3-phospho-D-glycerate 1-phosphotransferase, EC 2.7.2.3
   3-phosphonato-D-glyceroyl phosphate(4-) + ADP ⇌ 3-phospho-D-glycerate + ATP  (intracellular)
   Genes: PAGK_1317
   KEGG R01512